Nitrogen metabolism in an organism or community that the file does not name
Subsystem of BPE_RA5 (Devlin-Moyer/macaw), a genome-scale metabolic model of an organism or community that the file does not name. It holds 5 reactions and 5 genes.

1. ethylnitronate:oxygen 2-oxidoreductase (nitrite-forming), EC 1.13.12.16
   Oxygen + Reduced FMN + Ethylnitronate → H2O + FMN + Acetaldehyde + Nitrite  (system)
   Genes: BP3306

2. nitrite:ferredoxin oxidoreductase, EC 1.7.7.2
   H2O + Nitrite + 2 Oxidized ferredoxin ⇌ 2 Reduced ferredoxin + Nitrate  (system)
   Genes: BP1472

3. nitrite:acceptor oxidoreductase, EC 1.7.99.4
   H2O + Acceptor + Nitrite ⇌ Reduced acceptor + Nitrate  (system)
   Genes: BP1472

4. ATP:carbamate phosphotransferase, EC 2.7.2.2, 6.3.5.5
   ADP + Carbamoyl phosphate → ATP + Carbamate  (system)
   Genes: BP1453 or BP1452

5. carbonate hydro-lyase (carbon-dioxide-forming), EC 4.2.1.1
   H2O + CO2 → H+ + HCO3-  (system)
   Genes: BP3425